AGORA2 Pseudomonas stutzeri TS44: Others
Organism: Pseudomonas stutzeri TS44
3 reactions and 6 genes.
Reactions are grouped by the subsystem they have in other AGORA2 strains.

- NADP+ + Protein dithiol <-> H+ + NADPH + Protein disulfide in the cytoplasm. NADPH protein-disulfide oxidoreductase, encoded by YO5_RS10530 or YO5_RS12355 or YO5_RS06445 or YO5_RS18460.
- Ubiquinone-8 + Tricarballylate -> cis-Aconitate + Ubiquinol-8 in the cytoplasm. Tricarballylate oxidase, encoded by unknown gene and YO5_RS07400.
- H2O + Peptide-L-methionine + Oxidized thioredoxin <-> Peptide-L-methionine (R)-S-oxide + Reduced thioredoxin in the cytoplasm. Peptide-methionine thioredoxin-disulfide S-oxidoreductase, encoded by YO5_RS06410.